Histidine metabolism in Buchnera aphidicola str. Sg (Schizaphis graminum)
Subsystem of KBase model GCF_000007365.1, a genome-scale metabolic model of Buchnera aphidicola str. Sg (Schizaphis graminum). It holds 10 reactions and 8 genes.
The model file names no subsystems; reactions are grouped by the subsystem or pathway that their identifiers have in BiGG, VMH, KEGG or MetaCyc, so a group may be only a fragment of its pathway.

1. 5-Amino-2-oxopentanoate:2-oxoglutarate aminotransferase, EC 2.6.1.9
   2-Oxoglutarate + L-histidinol-phosphate ⇌ L-Glutamate + imidazole acetol-phosphate  (cytosol)
   Genes: hisC
   KEGG R03243

2. 1-(5-phospho-D-ribosyl)-ATP:diphosphate phospho-alpha-D-ribosyl-transferase, EC 2.4.2.17
   ATP + PRPP → PPi + H+ + Phosphoribosyl-ATP  (cytosol)
   Genes: hisG
   KEGG R01071

3. Phosphoribosyl-ATP pyrophosphohydrolase, EC 3.6.1.31
   H2O + Phosphoribosyl-ATP → PPi + 2 H+ + Phosphoribosyl-AMP  (cytosol)
   Genes: hisIE
   KEGG R04035

4. 1-(5-phospho-D-ribosyl)-AMP 1,6-hydrolase, EC 3.5.4.19
   H2O + Phosphoribosyl-AMP ⇌ phosphoribosylformiminoaicar-phosphate  (cytosol)
   Genes: hisIE
   KEGG R04037

5. N-(5'-Phospho-D-ribosylformimino)-5-amino-1- (5''-phospho-D-ribosyl)-4-imidazolecarboxamide ketol-isomerase, EC 5.3.1.16
   H+ + phosphoribosylformiminoaicar-phosphate ⇌ phosphoribulosylformimino-AICAR-phosphate  (cytosol)
   Genes: hisA
   KEGG R04640

6. Imidazole-glycerol-3-phosphate synthase, EC 2.4.2.-, 4.1.3.-, 4.3.2.10
   L-Glutamine + phosphoribulosylformimino-AICAR-phosphate → L-Glutamate + 2 H+ + D-erythro-imidazol-glycerol-phosphate + AICAR  (cytosol)
   Genes: hisH and hisF
   KEGG R04558

7. D-erythro-1-(Imidazol-4-yl)glycerol 3-phosphate hydro-lyase, EC 4.2.1.19
   D-erythro-imidazol-glycerol-phosphate → H2O + imidazole acetol-phosphate  (cytosol)
   Genes: hisB
   KEGG R03457

8. L-Histidinol-phosphate phosphohydrolase, EC 3.1.3.15
   H2O + L-histidinol-phosphate → Phosphate + L-Histidinol  (cytosol)
   Genes: hisB
   KEGG R03013

9. L-Histidinol:NAD+ oxidoreductase, EC 1.1.1.23
   NAD + L-Histidinol ⇌ NADH + H+ + L-Histidinal  (cytosol)
   Genes: hisD
   KEGG R03012

10. L-Histidinal:NAD+ oxidoreductase, EC 1.1.1.23
   H2O + NAD + L-Histidinal → NADH + 2 H+ + L-Histidine  (cytosol)
   Genes: hisD
   KEGG R01163